GCA_029023785.1 (dienerlab/2026_strain_course): L-isoleucine biosynthesis IV
Organism: an organism or community that the file does not name
10 reactions and 5 genes.

1. L-Leucine:2-oxoglutarate aminotransferase, EC 2.6.1.42
   2-Oxoglutarate + L-Leucine <-> L-Glutamate + 4MOP  (cytosol)
   Genes: CP118955_1_1358

2. L-Valine:2-oxoglutarate aminotransferase, EC 2.6.1.42
   2-Oxoglutarate + L-Valine <-> L-Glutamate + 3-Methyl-2-oxobutanoate  (cytosol)
   Genes: CP118955_1_1358

3. L-Isoleucine:2-oxoglutarate aminotransferase, EC 2.6.1.42
   2-Oxoglutarate + L-Isoleucine <-> L-Glutamate + 3MOP  (cytosol)
   Genes: CP118955_1_1358

4. pyruvate:pyruvate acetaldehydetransferase (decarboxylating), EC 2.2.1.6
   H+ + 2 Pyruvate -> CO2 + ALCTT  (cytosol)
   Genes: CP118955_1_17 or CP118955_1_873

5. 2-Acetolactate pyruvate-lyase (carboxylating), EC 2.2.1.6
   ALCTT + TPP <-> Pyruvate + 2-Hydroxyethyl-ThPP  (cytosol)
   Genes: CP118955_1_17 or CP118955_1_873

6. pyruvate:thiamin diphosphate acetaldehydetransferase (decarboxylating), EC 2.2.1.6
   H+ + Pyruvate + TPP -> CO2 + 2-Hydroxyethyl-ThPP  (cytosol)
   Genes: CP118955_1_1435 and CP118955_1_1436 and (CP118955_1_17 or CP118955_1_873)

7. (S)-2-Aceto-2-hydroxybutanoate pyruvate-lyase (carboxylating), EC 2.2.1.6
   2-Hydroxyethyl-ThPP + 2-Oxobutyrate <-> TPP + 2-Aceto-2-hydroxybutanoate  (cytosol)
   Genes: CP118955_1_17 or CP118955_1_873

8. (S)-2-Acetolactate pyruvate-lyase (carboxylating), EC 2.2.1.6
   TPP + (2S)-2-hydroxy-2-methyl-3-oxobutanoate <-> Pyruvate + 2-Hydroxyethyl-ThPP  (cytosol)
   Genes: CP118955_1_17 or CP118955_1_873

9. pyruvate:2-oxobutanoate acetaldehydetransferase (decarboxylating), EC 2.2.1.6
   H+ + Pyruvate + 2-Oxobutyrate -> CO2 + 2-Aceto-2-hydroxybutanoate  (cytosol)
   Genes: CP118955_1_17 or CP118955_1_873

10. pyruvate:pyruvate acetaldehydetransferase (decarboxylating), EC 2.2.1.6
   H+ + 2 Pyruvate -> CO2 + (2S)-2-hydroxy-2-methyl-3-oxobutanoate  (cytosol)
   Genes: CP118955_1_17 or CP118955_1_873